Alternate Carbon and Nitrogen source, Amines and Polyamines Metabolism in an organism or community that the file does not name
Subsystem of SRR9205555.asm1 (Gibbons-Lab/2021_microbiome_course_data), a genome-scale metabolic model of an organism or community that the file does not name. It holds 8 reactions and 2 genes.
The model file names no subsystems; reactions are grouped by the subsystem or pathway that their identifiers have in BiGG, VMH, KEGG or MetaCyc, so a group may be only a fragment of its pathway.

1. CHOLINE-SULFATASE-RXN (CHOLSH), EC 3.1.6.6
   Choline sulfate + H2O => Choline + H+ + Sulfate  (cytosol)
   Genes: k141_536_230

2. Carnitine 3 dehydrogenase (CRNDH)
   L-Carnitine + NAD+ => 3 dehydrocarnitine + H+ + NADH  (cytosol)

3. 3 oxoacid CoA transferase  Succinyl CoA dehydrocarnitine (OCOAT4)
   3 dehydrocarnitine + Succinyl-CoA => 3 dehydrocarnitine coenzyme A + Succinate  (cytosol)

4. Glycine betaine CoA C acetyltransferase (GLYBACT1r)
   CoA + 3 dehydrocarnitine coenzyme A <=> Acetyl-CoA + Glycine betaine coenzyme A  (cytosol)

5. Glycine betaine CoA thioesterase (GLYBCOAT)
   Glycine betaine coenzyme A + H2O => CoA + Glycine betaine + H+  (cytosol)

6. Glycine betaine demethylase (GBDM)
   Glycine betaine + H2O + O2 => N,N-Dimethylglycine + Formaldehyde + Hydrogen peroxide  (cytosol)

7. Dimethylglycine dehydrogenase (DMGDH2)
   N,N-Dimethylglycine + H2O + NAD+ <=> Formaldehyde + H+ + NADH + Sarcosine  (cytosol)

8. Sarcosine oxidase  tetrahydrofolate dependent (SARCOX2)
   O2 + Sarcosine + 5,6,7,8-Tetrahydrofolate => Glycine + Hydrogen peroxide + 5,10-Methylenetetrahydrofolate  (cytosol)
   Genes: k141_77_227

Genes: k141_536_230, k141_77_227